Pantothenate and coa biosynthesis in an organism or community that the file does not name
Subsystem of tarmodel (hongzhonglu/AlphaGEM), a genome-scale metabolic model of an organism or community that the file does not name. It holds 10 reactions and 9 genes.

- 2-dehydropantoate + H+ + NADPH => (R)-pantoate + NADP(+) in the cytosol. 2-dehydropantoate 2-reductase (EC 1.1.1.169), encoded by A0A1D8PP61.
- (R)-pantoate + ATP + beta-alanine => (R)-pantothenate + AMP + diphosphate + H+ in the cytosol. pantothenate synthase (EC 6.3.2.1), encoded by A0A1D8PS97.
- (R)-pantothenate + ATP => (R)-4'-phosphopantothenic acid + ADP + H+ in the cytosol. pantothenate kinase (EC 2.7.1.33), encoded by Q59QT2 or A0A1D8PQ17.
- (R)-4'-phosphopantothenic acid + CTP + L-cysteine => CMP + diphosphate + H+ + N-[(R)-4-phosphonopantothenoyl]-L-cysteine in the cytosol. phosphopantothenate-cysteine ligase (EC 6.3.2.5), encoded by A0A1D8PKB0.
- 3-methyl-2-oxobutanoate + 5,10-methylenetetrahydrofolate + H2O => 2-dehydropantoate + THF in the mitochondrion. 3-methyl-2-oxobutanoate hydroxymethyltransferase (EC 2.1.2.11), encoded by Q5ABB3.
- CoA + H2O => adenosine 3',5'-bismonophosphate + 2 H+ + pantetheine 4'-phosphate in the mitochondrion. acyl carrier protein synthase (EC 2.7.8.7), encoded by Q5APF3.
- ATP + H+ + pantetheine 4'-phosphate => 3'-dephospho-CoA + diphosphate in the mitochondrion. panthetheine-phosphate adenylyltransferase, no gene assigned.
- 3'-dephospho-CoA + ATP => ADP + CoA + H+ in the mitochondrion. dephospho-CoA kinase (EC 2.7.1.24), encoded by Q5AK15.
- ATP + H+ + pantetheine 4'-phosphate => 3'-dephospho-CoA + diphosphate in the cytosol. pantetheine-phosphate adenylyltransferase (EC 2.7.7.3), encoded by A0A1D8PII4. PMID 19266201.
- 3'-dephospho-CoA + ATP => ADP + CoA + H+ in the cytosol. dephospho-CoA kinase, encoded by Q5AK15.